Valine, leucine and isoleucine degradation in Bacillus subtilis subsp. subtilis str. 168
Subsystem of NeH1_transposed_filled_constrained (YahyaFarooqi/AntiGEM), a genome-scale metabolic model of Bacillus subtilis subsp. subtilis str. 168. It holds 3 reactions and 4 genes.
The model file names no subsystems; reactions are grouped by the subsystem or pathway that their identifiers have in BiGG, VMH, KEGG or MetaCyc, so a group may be only a fragment of its pathway.

reaction | equation | compartment | EC | gene rule | PMID
OIVD1r: 2-oxoisovalerate dehydrogenase (acylating; 4-methyl-2-oxopentaoate) | 4-Methyl-2-oxopentanoate + CoA + NAD+ <-> CO2 + Isovaleryl-CoA + NADH | cytosol | 1.2.1.25 | bkdAA and bkdAB and bkdB and lpdV | -
OIVD2: 2-oxoisovalerate dehydrogenase (acylating; 3-methyl-2-oxobutanoate) | 3-Methyl-2-oxobutanoate + CoA + NAD+ -> CO2 + Isobutyryl-CoA + NADH | cytosol | 1.2.1.25 | bkdAA and bkdAB and bkdB and lpdV | -
OIVD3: 2-oxoisovalerate dehydrogenase (acylating; 3-methyl-2-oxopentanoate) | (S)-3-Methyl-2-oxopentanoate + CoA + NAD+ -> 2-Methylbutanoyl-CoA + CO2 + NADH | cytosol | 1.2.1.25 | bkdAA and bkdAB and bkdB and lpdV | -